A KEGG organism pathway
Organism: Polynucleobacter sp. KF022 (Prokaryotes > Bacteria > Betaproteobacteria > Polynucleobacter)
Derived from the reference map by orthology, which does not show that the pathway is active here.
Only part of this genome's gene assignments is listed here.

## Reaction sequence 1
1. UDP => dUDP. dUDP + Thioredoxin disulfide + H2O <=> Thioredoxin + UDP (R02018, EC 1.17.4.1). Catalysed by ribonucleoside-diphosphate reductase alpha chain: nrdA (PKF022_02100); ribonucleoside-diphosphate reductase beta chain: nrdB (PKF022_02110).
2. dUDP <=> dUTP. ATP + dUDP <=> ADP + dUTP (R02331, EC 2.7.4.6). Catalysed by nucleoside-diphosphate kinase: ndk (PKF022_07240).
3. dUTP => dUMP. dUTP + H2O <=> dUMP + Diphosphate (R02100, EC 3.6.1.23). Catalysed by dUTP diphosphatase: dnaS (PKF022_15560).
4. dUMP => dTMP. dUMP + 5,10-Methylenetetrahydrofolate <=> Dihydrofolate + dTMP (R02101, EC 2.1.1.45). Catalysed by thymidylate synthase: thyA (PKF022_04140).
5. dTMP => dTDP. ATP + dTMP <=> ADP + dTDP (R02094, EC 2.7.4.9). Catalysed by dTMP kinase: tmk (PKF022_09760).
6. dTDP <=> dTTP. ATP + dTDP <=> ADP + dTTP (R02093, EC 2.7.4.6). Catalysed by nucleoside-diphosphate kinase: ndk.

## Reaction sequence 2
1. UMP <=> UDP. ATP + UMP <=> ADP + UDP (R00158, EC 2.7.4.22). Catalysed by uridylate kinase: pyrH (PKF022_05650).
2. UDP <=> UTP. ATP + UDP <=> ADP + UTP (R00156, EC 2.7.4.6). Catalysed by nucleoside-diphosphate kinase: ndk.
3. UTP => CTP. ATP + UTP + Ammonia <=> ADP + Orthophosphate + CTP (R00571, EC 6.3.4.2). Catalysed by CTP synthase: pyrG (PKF022_09590). Alternatively: ATP + UTP + L-Glutamine + H2O <=> ADP + Orthophosphate + CTP + L-Glutamate (R00573, EC 6.3.4.2). Catalysed by CTP synthase: pyrG.
4. CTP <=> CDP. ATP + CDP <=> ADP + CTP (R00570, EC 2.7.4.6). Catalysed by nucleoside-diphosphate kinase: ndk.

## Reaction sequence 3
1. ADP => dADP. dADP + Thioredoxin disulfide + H2O <=> Thioredoxin + ADP (R02017, EC 1.17.4.1). Catalysed by ribonucleoside-diphosphate reductase alpha chain: nrdA; ribonucleoside-diphosphate reductase beta chain: nrdB.
2. dADP => dATP. ATP + dADP <=> ADP + dATP (R01137, EC 2.7.4.6). Catalysed by nucleoside-diphosphate kinase: ndk.
3. New starting compound: GDP => dGDP. dGDP + Thioredoxin disulfide + H2O <=> GDP + Thioredoxin (R02019, EC 1.17.4.1). Catalysed by ribonucleoside-diphosphate reductase alpha chain: nrdA; ribonucleoside-diphosphate reductase beta chain: nrdB.
4. dGDP => dGTP. ATP + dGDP <=> ADP + dGTP (R01857, EC 2.7.4.6). Catalysed by nucleoside-diphosphate kinase: ndk.
5. New starting compound: CDP => dCDP. dCDP + Thioredoxin disulfide + H2O <=> Thioredoxin + CDP (R02024, EC 1.17.4.1). Catalysed by ribonucleoside-diphosphate reductase alpha chain: nrdA; ribonucleoside-diphosphate reductase beta chain: nrdB.
6. dCDP <=> dCTP. ATP + dCDP <=> ADP + dCTP (R02326, EC 2.7.4.6). Catalysed by nucleoside-diphosphate kinase: ndk.
7. New starting compound: UDP => dUDP. Reaction R02018 (nrdA, nrdB), as in step 1 of reaction sequence 1.
8. dUDP <=> dUTP. Reaction R02331 (ndk), as in step 2 of reaction sequence 1.

## Reaction sequence 4
1. L-Glutamine => Carbamoyl phosphate. 2 ATP + L-Glutamine + HCO3- + H2O <=> 2 ADP + Orthophosphate + L-Glutamate + Carbamoyl phosphate (R00575, EC 6.3.5.5). Catalysed by carbamoyl-phosphate synthase large subunit: carB (PKF022_10070); carbamoyl-phosphate synthase small subunit: carA (PKF022_10080).
2. Carbamoyl phosphate => N-Carbamoyl-L-aspartate. Carbamoyl phosphate + L-Aspartate <=> Orthophosphate + N-Carbamoyl-L-aspartate (R01397, EC 2.1.3.2). Catalysed by aspartate carbamoyltransferase catalytic subunit: pyrB (PKF022_02520).
3. N-Carbamoyl-L-aspartate <=> (S)-Dihydroorotate. (S)-Dihydroorotate + H2O <=> N-Carbamoyl-L-aspartate (R01993, EC 3.5.2.3). Catalysed by dihydroorotase: pyrC (PKF022_16880).
4. (S)-Dihydroorotate <=> Orotate. (S)-Dihydroorotate + Quinone <=> Orotate + Hydroquinone (R01868, EC 1.3.5.2). Catalysed by dihydroorotate dehydrogenase: pyrD (PKF022_07730).
5. Orotate + 5-Phospho-alpha-D-ribose 1-diphosphate <=> Orotidine 5'-phosphate. Orotidine 5'-phosphate + Diphosphate <=> Orotate + 5-Phospho-alpha-D-ribose 1-diphosphate (R01870, EC 2.4.2.10). Catalysed by orotate phosphoribosyltransferase: pyrE (PKF022_18060).
6. Orotidine 5'-phosphate => UMP. Orotidine 5'-phosphate <=> UMP + CO2 (R00965, EC 4.1.1.23). Catalysed by orotidine-5'-phosphate decarboxylase: pyrF (PKF022_02250).

## Further reactions
  Uracil => UMP. UMP + Diphosphate <=> Uracil + 5-Phospho-alpha-D-ribose 1-diphosphate (R00966, EC 2.4.2.9). Catalysed by pyrimidine operon attenuation protein / uracil phosphoribosyltransferase: pyrR (PKF022_02510).
  UMP => Uridine. UMP + H2O <=> Uridine + Orthophosphate (R00963, EC 3.1.3.5). Catalysed by 5'/3'-nucleotidase: surE (PKF022_07180).
  dUMP => dUDP. ATP + dUMP <=> ADP + dUDP (R02098, EC 2.7.4.9). Catalysed by dTMP kinase: tmk.
  dUMP => Deoxyuridine. dUMP + H2O <=> Deoxyuridine + Orthophosphate (R02102, EC 3.1.3.5). Catalysed by 5'/3'-nucleotidase: surE.
  dTMP => Thymidine. dTMP + H2O <=> Thymidine + Orthophosphate (R01569, EC 3.1.3.5). Catalysed by 5'/3'-nucleotidase: surE.
  dTTP => dTMP. dTTP + H2O <=> dTMP + Diphosphate (R11323, EC 3.6.1.-). Catalysed by nucleoside triphosphate pyrophosphatase: PKF022_12860.
  UTP => UMP. UTP + H2O <=> UMP + Diphosphate (R00662, EC 3.6.1.-). Catalysed by nucleoside triphosphate pyrophosphatase: PKF022_12860.
  CTP => CMP. CTP + H2O <=> CMP + Diphosphate (R00515, EC 3.6.1.-). Catalysed by nucleoside triphosphate pyrophosphatase: PKF022_12860.
  CMP => Cytidine. CMP + H2O <=> Cytidine + Orthophosphate (R00511, EC 3.1.3.5). Catalysed by 5'/3'-nucleotidase: surE.
  CMP <=> CDP. ATP + CMP <=> ADP + CDP (R00512, EC 2.7.4.25). Catalysed by CMP/dCMP kinase: cmk (PKF022_13690).
  dCMP => Deoxycytidine. dCMP + H2O <=> Deoxycytidine + Orthophosphate (R01664, EC 3.1.3.5). Catalysed by 5'/3'-nucleotidase: surE.
  dCMP <=> dCDP. ATP + dCMP <=> ADP + dCDP (R01665, EC 2.7.4.25). Catalysed by CMP/dCMP kinase: cmk.
  2'-Deoxy-5-hydroxymethylcytidine-5'-diphosphate => 2'-Deoxy-5-hydroxymethylcytidine-5'-triphosphate. 2'-Deoxy-5-hydroxymethylcytidine-5'-diphosphate + ATP <=> 2'-Deoxy-5-hydroxymethylcytidine-5'-triphosphate + ADP (R00139, EC 2.7.4.6). Catalysed by nucleoside-diphosphate kinase: ndk.
  dCTP => dUTP. dCTP + H2O <=> dUTP + Ammonia (R02325, EC 3.5.4.13). Catalysed by dCTP deaminase: dcd (PKF022_12530).
  3'-UMP => Uridine. 3'-UMP + H2O <=> Uridine + Orthophosphate (R01877, EC 3.1.3.6). Catalysed by 5'/3'-nucleotidase: surE.
  3'-CMP => Cytidine. 3'-CMP + H2O <=> Cytidine + Orthophosphate (R02370, EC 3.1.3.6). Catalysed by 5'/3'-nucleotidase: surE.

This pathway is Pyrimidine metabolism - Polynucleobacter sp. KF022.
KEGG pathway polk00240
Class: Metabolism > Nucleotide metabolism

## Modules complete in this genome
  Pyrimidine ribonucleotide biosynthesis, UMP => UDP/UTP,CDP/CTP (M00052)
  Deoxyribonucleotide biosynthesis, ADP/GDP/CDP/UDP => dATP/dGTP/dCTP/dUTP (M00053)
  Pyrimidine deoxyribonucleotide biosynthesis, UDP => dTTP (M00938)
